One subsystem of Model Exported from COBRA Toolbox (emilpaulitz/PCM), a genome-scale metabolic model of an organism or community that the file does not name: 4 reactions.

- H2O, water + Adenosine 5-triphosphate + Glutamine + Deamino-NAD+ → Adenosine 5-monophosphate + Diphosphate, Pyrophosphate + Glutamate + H+, proton + NAD+ in the chloroplast. deamido-NAD+:L-glutamine amido-ligase (AMP-forming), no gene assigned. Evidence and GPR from Uniprot or BRENDA
- H2O, water + H+, proton + Nicotinamide → Nicotinate + Ammonia in the chloroplast. nicotinamide amidohydrolase, no gene assigned. Evidence and GPR from Uniprot or BRENDA
- H2O, water + Adenosine 5-triphosphate + Nicotinate + 5-Phosphoribosyl 1-pyrophosphate → Adenosine 5-diphosphate + Orthophosphate + Diphosphate, Pyrophosphate + H+, proton + Nicotinic acid ribonucleotide in the chloroplast. 5-phospho-alpha-D-ribose 1-diphosphate:nicotinate ligase (ADP, diphosphate-forming), no gene assigned. Evidence and GPR from Uniprot or BRENDA
- Adenosine 5-triphosphate + H+, proton + Nicotinic acid ribonucleotide → Diphosphate, Pyrophosphate + Deamino-NAD+ in the chloroplast. ATP:nicotinamide-nucleotide adenylyltransferase, no gene assigned. Evidence and GPR from Uniprot or BRENDA

Subsystem: MetaCyc:NAD salvage pathway V (PNC V cycle)